KBase model GCF_000017265.1: Alternate Carbon Metabolism
Organism: Phenylobacterium zucineum HLK1
3 reactions and 3 genes.
The model file names no subsystems; reactions are grouped by the subsystem or pathway that their identifiers have in BiGG, VMH, KEGG or MetaCyc, so a group may be only a fragment of its pathway.

- Glycolate + Ubiquinone-8 <-> Glyoxalate + Ubiquinol-8 in the cytosol. Glycolate oxidase, encoded by PHZ_RS16735 and PHZ_RS16740 and PHZ_RS16745.
- Glycolate + Menaquinone 8 -> Glyoxalate + Menaquinol 8 in the cytosol. Glycolate oxidase, encoded by PHZ_RS16735 and PHZ_RS16740 and PHZ_RS16745.
- Glycolate + 2-Demethylmenaquinone 8 -> Glyoxalate + 2-Demethylmenaquinol 8 in the cytosol. Glycolate oxidase, encoded by PHZ_RS16735 and PHZ_RS16740 and PHZ_RS16745.